One subsystem of AGORA2 Escherichia coli LT 68, a genome-scale metabolic model of Escherichia coli LT 68, version 2.01: 17 reactions and 27 genes.

reaction | equation | compartment | EC | gene rule | PMID
Formate Dehydrogenase | Formate + NAD+ => CO2 + NADH | cytosol | 1.2.1.2 | ECLT68_5373 or (ECLT68_5370 or ECLT68_5371) or ECLT68_5372 or (ECLT68_5401 or ECLT68_5402) or (ECLT68_1067 or ECLT68_1066) or ECLT68_1069 or ECLT68_1068 or ECLT68_1064 | -
Glycolaldehyde dehydrogenase | glycolaldehyde + H2O + NAD+ <=> glycolate + 2 H+ + NADH | cytosol | 1.2.1.21 | ECLT68_2623 | -
Glycolate oxidase | glycolate + O2 => glyoxylate + Hydrogen peroxide | cytosol | 1.1.3.15 | ECLT68_2103 and unknown gene | -
glyoxalate carboligase | 2 glyoxylate + H+ => 2-Hydroxy-3-oxopropanoate + CO2 | cytosol | 4.1.1.47 | ECLT68_4705 | -
hydroxypyruvate isomerase | 3-hydroxypyruvate <=> 2-Hydroxy-3-oxopropanoate | cytosol | 5.3.1.22 | ECLT68_2373 or ECLT68_4706 | -
tartronate semialdehyde reductase irreversible | 2-Hydroxy-3-oxopropanoate + H+ + NADH => D-glycerate + NAD+ | cytosol | - | ECLT68_1942 or ECLT68_4707 | -
tartronate semialdehyde reductase, NADP | 2-Hydroxy-3-oxopropanoate + H+ + NADPH <=> D-glycerate + NADP+ | cytosol | 1.1.1.60 | ECLT68_4707 or ECLT68_1942 | -
Glyoxylate synthase, reversible | CoA + H+ + L-malate <=> Acetyl-CoA + glyoxylate + H2O | cytosol | 2.3.3.9 | 670890.3.2016_45.peg or 670890.3.905_44.peg | -
Glycolate oxidase | glycolate + Ubiquinone-8 => glyoxylate + Ubiquinol-8 | cytosol | 1.1.3.15 | ECLT68_2104 and ECLT68_2103 and ECLT68_2105 | -
Glycolate oxidase | glycolate + Menaquinone 8 => glyoxylate + Menaquinol 8 | cytosol | 1.1.3.15 | ECLT68_2105 and ECLT68_2103 and ECLT68_2104 | -
Glycolate oxidase | 2-Demethylmenaquinone 8 + glycolate => 2-Demethylmenaquinol 8 + glyoxylate | cytosol | 1.1.3.15 | ECLT68_2105 and ECLT68_2103 and ECLT68_2104 | -
lacaldehyde reductase (S-propane-1,2-diol forming) | H+ + (S)-lactaldehyde + NADH <=> (S)-propane-1,2-diol + NAD+ | cytosol | 1.1.1.77 | ECLT68_2299 | -
Phosphoglycolate Phosphatase | 2-phosphonatoglycolate(3-) + H2O => glycolate + phosphate | cytosol | 3.1.3.18 | ECLT68_1227 | -
(R,R)-tartrate carboxy-lyase (D-glycerate-forming), irreversible | H+ + L-tartrate => CO2 + D-glycerate | cytosol | - | ECLT68_0220 and ECLT68_0220 | -
L(+)-tartrate dehydratase | L-tartrate => H2O + Oxaloacetate | cytosol | 4.2.1.32 | ECLT68_2011 or ECLT68_2012 | -
tartrate dehydrogenase | NAD+ + L-tartrate <=> H+ + NADH + Oxaloglycolate | cytosol | 1.1.1.93 | ECLT68_0220 and ECLT68_0220 | -
meso-Tartaric acid:NAD+ oxidoreductase | NAD+ + meso-Tartrate <=> H+ + NADH + Oxaloglycolate | cytosol | 1.1.1.93 | ECLT68_0220 and ECLT68_0220 | -

Genes: ECLT68_5373, ECLT68_5370, ECLT68_5371, ECLT68_5372, ECLT68_5401, ECLT68_5402, ECLT68_1067, ECLT68_1066, ECLT68_1069, ECLT68_1068, ECLT68_1064, ECLT68_2623, ECLT68_4705, 670890.3.2016_45.peg, 670890.3.905_44.peg, ECLT68_2103, ECLT68_2104, ECLT68_2105, ECLT68_2373, ECLT68_4706, ECLT68_2299, ECLT68_1227, ECLT68_0220, ECLT68_2011, ECLT68_2012, ECLT68_1942, ECLT68_4707

Subsystem: Glyoxylate and dicarboxylate metabolism